Naphthalene degradation - Legionella pneumophila subsp. pneumophila Thunder Bay
KEGG pathway lpm00626
Organism: Legionella pneumophila subsp. pneumophila Thunder Bay (Prokaryotes > Bacteria > other Gammaproteobacteria > Legionella)
Projected from a reference pathway through KEGG orthologs, so not all of it need apply to this organism.
Class: Metabolism > Xenobiotics biodegradation and metabolism

Reactions
* 1-Hydroxymethylnaphthalene => 1-Naphthaldehyde. 1-Hydroxymethylnaphthalene + NAD+ <=> 1-Naphthaldehyde + NADH + H+ (R06917, EC 1.1.1.1). Catalysed by alcohol dehydrogenase, propanol-preferring: LP6_2522.
* (2-Naphthyl)methanol => 2-Naphthaldehyde. (2-Naphthyl)methanol + NAD+ <=> 2-Naphthaldehyde + NADH + H+ (R06927, EC 1.1.1.1). Catalysed by alcohol dehydrogenase, propanol-preferring: LP6_2522.
